One subsystem of GCA_014931415.1 (dienerlab/2026_strain_course), a genome-scale metabolic model of an organism or community that the file does not name: 4 reactions and 2 genes.

reaction | equation | compartment | EC | gene rule | PMID
GTP 7,8-8,9-dihydrolase (diphosphate-forming) | 3 H2O + GTP → PPi + 3 H+ + Formate + 2,5-Diamino-6-(5'-phosphoribosylamino)-4-pyrimidineone | cytosol | 3.5.4.25 | CP063121_1_1251 | -
2-amino-4-hydroxy-6-(D-erythro-1,2,3-trihydroxypropyl)-7,8-dihydropteridine glycolaldehyde-lyase | Dihydroneopterin → 6-hydroxymethyl dihydropterin + Glycolaldehyde | cytosol | 4.1.2.25 | - | -
ATP:2-amino-4-hydroxy-6-hydroxymethyl-7,8-dihydropteridine 6'-pyrophosphotransferase | ATP + 6-hydroxymethyl dihydropterin → H+ + AMP + 2-Amino-4-hydroxy-6-hydroxymethyl-7-8-dihydropteridinediphosphate | cytosol | 2.7.6.3 | CP063121_1_1185 | -
2-amino-4-hydroxy-6-hydroxymethyldihydropteridine diphosphokinase | ATP + 2-amino-6-[1-hydroxyethyl]-7-methyl-7,8-dihydropterin → 2 H+ + AMP + [1-(2-amino-7-methyl-4-oxo-7,8-dihydro-3H-pteridin-6-yl)]ethyl diphosphate | cytosol | 2.7.6.3 | CP063121_1_1185 | -

Subsystem: 6-hydroxymethyl-dihydropterin diphosphate biosynthesis III (Chlamydia)